iSbBS512_1146 (pascalaldo/bigg_models_data): tRNA charging
Organism: an organism or community that the file does not name
22 reactions and 24 genes.
The model file names no subsystems; reactions are grouped by the subsystem or pathway that their identifiers have in BiGG, VMH, KEGG or MetaCyc, so a group may be only a fragment of its pathway.

- L-Alanine + ATP + tRNA(Ala) → L-Alanyl-tRNA(Ala) + AMP + Diphosphate in the cytosol. Alanyl-tRNA synthetase (EC 6.1.1.7), encoded by SbBS512_E3180.
- L-Arginine + ATP + tRNA(Arg) → AMP + L-Arginyl-tRNA(Arg) + Diphosphate in the cytosol. Arginyl-tRNA synthetase (EC 6.1.1.19), encoded by SbBS512_E2169.
- L-Asparagine + ATP + tRNA(Asn) → AMP + L-Asparaginyl-tRNA(Asn) + Diphosphate in the cytosol. Asparaginyl-tRNA synthetase (EC 6.1.1.22), encoded by SbBS512_E2388.
- L-Aspartate + ATP + tRNA(Asp) → AMP + L-Aspartyl-tRNA(Asp) + Diphosphate in the cytosol. Aspartyl-tRNA synthetase (EC 6.1.1.12, 6.1.1.23), encoded by SbBS512_E1106.
- ATP + L-Cysteine + tRNA(Cys) → AMP + L-Cysteinyl-tRNA(Cys) + Diphosphate in the cytosol. Cysteinyl-tRNA synthetase (EC 6.1.1.15, 6.1.1.16), encoded by SbBS512_E0448.
- ATP + L-Glutamine + tRNA(Gln) → AMP + L-Glutaminyl-tRNA(Gln) + Diphosphate in the cytosol. Glutaminyl-tRNA synthetase (EC 6.1.1.18), encoded by SbBS512_E0570.
- ATP + Glycine + tRNA(Gly) → AMP + Glycyl-tRNA(Gly) + Diphosphate in the cytosol. Glycyl-tRNA synthetase (EC 6.1.1.14), encoded by SbBS512_E3966 and SbBS512_E3965.
- ATP + L-Histidine + tRNA(His) → AMP + L-Histidyl-tRNA(His) + Diphosphate in the cytosol. Histidyl-tRNA synthetase (EC 6.1.1.21), encoded by SbBS512_E2889.
- ATP + L-Isoleucine + tRNA(Ile) → AMP + L-Isoleucyl-tRNA(Ile) + Diphosphate in the cytosol. Isoleucyl-tRNA synthetase (EC 6.1.1.5), encoded by SbBS512_E0030.
- ATP + L-Leucine + tRNA(Leu) → AMP + L-Leucyl-tRNA(Leu) + Diphosphate in the cytosol. Leucyl-tRNA synthetase (EC 6.1.1.4), encoded by SbBS512_E0609.
- ATP + L-Lysine + tRNA(Lys) → AMP + L-Lysine-tRNA (Lys) + Diphosphate in the cytosol. Lysyl-tRNA synthetase (EC 6.1.1.6), encoded by SbBS512_E4641 or SbBS512_E3309.
- ATP + L-Methionine + tRNA(Met) → AMP + L-Methionyl-tRNA (Met) + Diphosphate in the cytosol. Methionyl-tRNA synthetase (EC 6.1.1.10), encoded by SbBS512_E0856.
- 10-Formyltetrahydrofolate + L-Methionyl-tRNA (Met) → N-Formylmethionyl-tRNA + H+ + 5,6,7,8-Tetrahydrofolate in the cytosol. Methionyl-tRNA formyltransferase (EC 2.1.2.9), encoded by SbBS512_E3672.
- ATP + L-Phenylalanine + tRNA(Phe) → AMP + L-Phenylalanyl-tRNA(Phe) + Diphosphate in the cytosol. Phenylalanyl-tRNA synthetase (EC 6.1.1.20), encoded by SbBS512_E1955 and SbBS512_E1956.
- ATP + L-Proline + tRNA(Pro) → AMP + Diphosphate + L-Prolyl-tRNA(Pro) in the cytosol. Prolyl-tRNA synthetase (EC 6.1.1.15), encoded by SbBS512_E0188.
- ATP + L-Serine + tRNA(Ser) → AMP + Diphosphate + L-Seryl-tRNA(Ser) in the cytosol. Seryl-tRNA synthetase (EC 6.1.1.11), encoded by SbBS512_E2435.
- ATP + L-Serine + tRNA(SeCys) → AMP + Diphosphate + L-Seryl-tRNA(Sec) in the cytosol. Seryl-tRNA synthetase (selenocystein) (EC 6.1.1.11), encoded by SbBS512_E2435.
- Selenophosphate + L-Seryl-tRNA(Sec) → H+ + Phosphate + L-Selenocysteinyl-tRNA(Sec) in the cytosol. selenocysteine synthase (EC 2.9.1.1), encoded by SbBS512_E4006.
- ATP + L-Threonine + tRNA(Thr) → AMP + Diphosphate + L-Threonyl-tRNA(Thr) in the cytosol. Threonyl-tRNA synthetase (EC 6.1.1.3), encoded by SbBS512_E1961.
- ATP + tRNA(Trp) + L-Tryptophan → AMP + Diphosphate + L-Tryptophanyl-tRNA(Trp) in the cytosol. Tryptophanyl-tRNA synthetase (EC 6.1.1.2), encoded by SbBS512_E3761.
- ATP + tRNA(Tyr) + L-Tyrosine → AMP + Diphosphate + L-Tyrosyl-tRNA(Tyr) in the cytosol. tyrosyl-tRNA synthetase (EC 6.1.1.1), encoded by SbBS512_E1829.
- ATP + tRNA(Val) + L-Valine → AMP + Diphosphate + L-Valyl-tRNA(Val) in the cytosol. Valyl-tRNA synthetase (EC 6.1.1.9), encoded by SbBS512_E4823.